Organism: Bos taurus
Category: Metabolic

Summary
A triglyceride (TG, triacylglycerol, TAG, or triacylglyceride) is an ester derived from glycerol and three fatty acids. Triglycerides are the main constituents of body fat in humans and other animals, as well as vegetable fat. They are also present in the blood to enable the bidirectional transference of adipose fat and blood glucose from the liver, and are a major component of human skin oils (Wikipedia). De novo biosynthesis of triglycerides is also known as the phosphatidic acid pathway, and it is mainly associated with the liver and adipose tissue. All membrane-localized enzymes are coloured dark green in the image. First, dihydroxyacetone phosphate (or glycerone phosphate) from glycolysis is used by the cytosolic enzyme glycerol-3-phosphate dehydrogenase [NAD(+)] to synthesize sn-glycerol 3-phosphate. Second, the mitochondrial outer membrane enzyme glycerol-3-phosphate acyltransferase esterifies an acyl-group to the sn-1 position of sn-glycerol 3-phosphate to form 1-acyl-sn-glycerol 3-phosphate (lysophosphatidic acid or LPA). The next three steps are localized to the endoplasmic reticulum membrane. The enzyme 1-acyl-sn-glycerol-3-phosphate acyltransferase converts LPA into phosphatidic acid (1,2-diacyl-sn-glycerol 3-phosphate) by esterifying an acyl-group to the sn-2 position of the glycerol backbone. Next, magnesium-dependent phosphatidate phosphatase catalyzes the conversion of phosphatidic acid into diacylglycerol. Last, the enzyme diacylglycerol O-acyltransferase synthesizes triacylglycerol from diacylglycerol and a fatty acyl-CoA.

Proteins
Glycerol-3-phosphate dehydrogenase [NAD(+)], cytoplasmic (GPD1, Q5EA88); Dihydroxyacetone phosphate acyltransferase (GNPAT, A4IF87); Lipin 1 (LPIN1, E1BPE8); Diacylglycerol O-acyltransferase 1 (DGAT1, Q8MK44); 1-acyl-sn-glycerol-3-phosphate acyltransferase alpha (AGPAT1, Q95JH2)

Metabolites
Coenzyme A; DG(20:0/i-14:0/0:0); Dihydroxyacetone phosphate; Eicosanoyl-CoA; Glycerol 3-phosphate; Hydrogen Ion; Isononadecanoyl-CoA; Isotetradecanoyl-CoA; LPA(20:0/0:0); NAD; NADH; PA(20:0/i-14:0); Phosphate; TG(20:0/i-14:0/i-19:0); Water

Steps
1. NADH + Dihydroxyacetone phosphate + Hydrogen Ion => NAD + Glycerol 3-phosphate; catalysed by Glycerol-3-phosphate dehydrogenase [NAD(+)], cytoplasmic (GPD1)
2. Eicosanoyl-CoA + Glycerol 3-phosphate => Coenzyme A + LPA(20:0/0:0); catalysed by Dihydroxyacetone phosphate acyltransferase (GNPAT)
3. Transport: LPA(20:0/0:0) [Mitochondrial Outer Membrane] => LPA(20:0/0:0) [Endoplasmic Reticulum Membrane]
4. LPA(20:0/0:0) + Isotetradecanoyl-CoA => Coenzyme A + PA(20:0/i-14:0); catalysed by 1-acyl-sn-glycerol-3-phosphate acyltransferase alpha (AGPAT1)
5. Water + PA(20:0/i-14:0) => DG(20:0/i-14:0/0:0) + Phosphate; catalysed by Lipin 1 (LPIN1)
6. DG(20:0/i-14:0/0:0) + Isononadecanoyl-CoA => Coenzyme A + TG(20:0/i-14:0/i-19:0); catalysed by Diacylglycerol O-acyltransferase 1 (DGAT1)

Linked pathways
Glycolysis via Dihydroxyacetone phosphate

Pathway: De Novo Triacylglycerol Biosynthesis TG(20:0/i-14:0/i-19:0) (SMP0109386, PW110429)